Path2Models BMID000000142386: Glycosphingolipid biosynthesis - ganglio series
Organism: Serratia sp. AS13
2 reactions and 2 genes.
The model assigns no subsystems; reactions are grouped by the KEGG pathway of their KEGG reaction, so a group may be only a fragment of its pathway. Arrows are two-way because the pipeline did not curate directions.

- H(+) + UDP + beta-D-GalNAc-(1->4)-[alpha-Neu5Ac-(2->3)]-beta-D-Gal-(1->4)-beta-D-Glc-(1<->1')-Cer ⇌ UDP-N-acetyl-alpha-D-galactosamine + alpha-N-acetylneuraminyl-(2->3)-alpha-D-galactosyl-(1->4)-beta-D-glucosyl-(1<->1)-ceramide in the intracellular. (N-Acetylneuraminyl)-galactosylglucosylceramide N-acetylgalactosaminyltransferase (EC 2.4.1.165, 2.4.1.92), encoded by SerAS13_0479 or SerAS13_1204.
- H2O + beta-D-GalNAc-(1->4)-[alpha-Neu5Ac-(2->3)]-beta-D-Gal-(1->4)-beta-D-Glc-(1<->1')-Cer ⇌ N-acetyl-D-galactosamine + alpha-N-acetylneuraminyl-(2->3)-alpha-D-galactosyl-(1->4)-beta-D-glucosyl-(1<->1)-ceramide in the intracellular. N-Acetyl-D-galactosaminyl-(N-acetylneuraminyl)-D-galactosyl-D- glucosylceramide N-acetylhexosaminohydrolase (EC 3.2.1.52), encoded by SerAS13_0479 or SerAS13_1204.